One subsystem of Erysipelotrichaceae bacterium 5_2_54FAA (cgj-tang/MAMBO_MCMC_run), a genome-scale metabolic model of Erysipelotrichaceae bacterium: 7 reactions and 4 genes.
The model file names no subsystems; reactions are grouped by the subsystem or pathway that their identifiers have in BiGG, VMH, KEGG or MetaCyc, so a group may be only a fragment of its pathway.

1. Acetyl-CoA:acetoacetyl-CoA transferase, reversible, EC 2.8.3.8
   Acetoacetyl-CoA + acetate <-> acetoacetate + Acetyl-CoA  (cytosol)
   Genes: 0000000.0.peg.1839 [g22]

2. acyl-CoA dehydrogenase (butanoyl-CoA)
   crotonoyl-CoA(4-) + H+ + NADH -> Butanoyl-CoA + NAD+  (cytosol)
   Genes: 0000000.0.peg.1834 [g37] or 0000000.0.peg.2404 [g38]

3. Butyryl-CoA:acetate CoA-transferase, EC 2.8.3.8
   acetate + Butanoyl-CoA -> Acetyl-CoA + butyrate  (cytosol)

4. Conversion of crotonoyl-CoA to butyryl-CoA by Bcd-Etf complex
   crotonoyl-CoA(4-) + Oxidized ferredoxin + 2 H+ + 2 NADH <-> Butanoyl-CoA + Reduced ferredoxin + 2 NAD+  (cytosol)

5. Ferredoxin:NAD oxidoreductase, generating a proton motive force, EC 1.18.1.3
   Reduced ferredoxin [cytosol] + NAD+ [cytosol] <-> Oxidized ferredoxin [cytosol] + H+ [extracellular] + NADH [cytosol]

6. acetoacetyl-CoA reductase reversible
   Acetoacetyl-CoA + H+ + NADPH -> (S)-3-hydroxybutanoyl-CoA(4-) + NADP+  (cytosol)
   Genes: 0000000.0.peg.1837 [g283]

7. (S)-3-Hydroxybutanoyl-coa[c] 3-epimerase, EC 5.1.2.3
   (S)-3-hydroxybutanoyl-CoA(4-) <-> (R)-3-hydroxybutanoyl-CoA(4-)  (cytosol)

Subsystem: Butanoate metabolism